# Benzoate degradation - Leifsonia xyli subsp. cynodontis DSM 46306
KEGG pathway lxy00362
Organism: Leifsonia xyli subsp. cynodontis DSM 46306 (Prokaryotes > Bacteria > Actinomycetota > Leifsonia)
Projected from a reference pathway through KEGG orthologs, so not all of it need apply to this organism.
Class: Metabolism > Xenobiotics biodegradation and metabolism

## Reactions
Catechol => 2-Hydroxymuconate semialdehyde. Catechol + Oxygen <=> 2-Hydroxymuconate semialdehyde (R00816, EC 1.13.11.2). Catalysed by catechol 2,3-dioxygenase: O159_27090.
3-Oxoadipyl-CoA => Succinyl-CoA + Acetyl-CoA. Succinyl-CoA + Acetyl-CoA <=> CoA + 3-Oxoadipyl-CoA (R00829, EC 2.3.1.16). Catalysed by acetyl-CoA acyltransferase: O159_11280.
3-Oxopimeloyl-CoA => Glutaryl-CoA. 3-Oxopimeloyl-CoA + CoA <=> Glutaryl-CoA + Acetyl-CoA (R05586, EC 2.3.1.16). Catalysed by acetyl-CoA acyltransferase: O159_11280.
Glutaryl-CoA => Crotonoyl-CoA. Glutaryl-CoA + Electron-transferring flavoprotein <=> Crotonoyl-CoA + Reduced electron-transferring flavoprotein + CO2 (R02488, EC 1.3.8.6). Catalysed by glutaryl-CoA dehydrogenase: O159_06340.
Acetoacetyl-CoA => Acetyl-CoA. 2 Acetyl-CoA <=> CoA + Acetoacetyl-CoA (R00238, EC 2.3.1.16, 2.3.1.9). Catalysed by acetyl-CoA C-acetyltransferase: O159_03730; acetyl-CoA acyltransferase: O159_11280.
3-Sulfocatechol => 2-Hydroxymuconate. 3-Sulfocatechol + Oxygen + H2O <=> 2-Hydroxymuconate + Sulfite (R07795, EC 1.13.11.2). Catalysed by catechol 2,3-dioxygenase: O159_27090.
